Path2Models BMID000000142157: Zeatin biosynthesis
Organism: Corynebacterium pseudotuberculosis PAT10
1 reaction and 1 gene.
The model assigns no subsystems; reactions are grouped by the KEGG pathway of their KEGG reaction, so a group may be only a fragment of its pathway. Arrows are two-way because the pipeline did not curate directions.

reaction | equation | compartment | EC | gene rule | PMID
MNXR59223_i: delta2-isopentenyl-diphosphate:tRNA isopentenyltransferase | Dimethylallyl diphosphate + polynucleotide <-> diphosphate(3-) + tRNA containing 6-isopentenyladenosine | intracellular | 2.5.1.75, 2.5.1.8 | CpPAT10_1239 | -